AGORA2 Salmonella bongori NCTC 12419: Tetrahydrobiopterin metabolism
Organism: Salmonella bongori NCTC 12419
3 reactions and 2 genes.

1. 6, 7-Dihydropteridine Reductase, EC 1.5.1.34
   6,7-dihydrobiopterin + H+ + NADH => NAD+ + 5,6,7,8-tetrahydrobiopterin  (cytosol)
   Genes: nfsB [SBG_RS02520]

2. GTP Cyclohydrolase I, EC 3.5.4.16
   GTP + H2O => 7,8-dihydroneopterin 3-triphosphate(4-) + Formate + H+  (cytosol)
   Genes: folE [SBG_RS10300]

3. NADPH:6, 7-Dihydropteridine Oxidoreductase Ec:1.5.1.34
   6,7-dihydrobiopterin + H+ + NADPH => NADP+ + 5,6,7,8-tetrahydrobiopterin  (cytosol)
   Genes: nfsB [SBG_RS02520]

Genes: nfsB, folE